One subsystem of UTI89 (PaulineGHG/aucomana), a genome-scale metabolic model of an organism or community that the file does not name: 3 reactions and 4 genes.

- a 7,8-dihydrofolate + NADPH + H+ → a tetrahydrofolate + NADP+ in the cytosol. dihydrofolate reductase, encoded by (UTI89_C0054) or (UTI89_C1794).
- (7,8-dihydropterin-6-yl)methyl diphosphate + 4-aminobenzoate → 7,8-dihydropteroate + diphosphate in the cytosol. 7,8-dihydropteroate synthase, encoded by UTI89_C3609.
- L-glutamate + ATP + 7,8-dihydropteroate → H+ + 7,8-dihydrofolate monoglutamate + phosphate + ADP in the cytosol. bifunctional folylpolyglutamate synthase/dihydrofolate synthase, encoded by UTI89_C2600.

Subsystem: tetrahydrofolate biosynthesis